Fatty acid elongation in Ralstonia mannitolilytica
Subsystem of KBase model GCF_000954135.1, a genome-scale metabolic model of Ralstonia mannitolilytica. It holds 17 reactions and 19 genes.
The model file names no subsystems; reactions are grouped by the subsystem or pathway that their identifiers have in BiGG, VMH, KEGG or MetaCyc, so a group may be only a fragment of its pathway.

1. (S)-3-Hydroxyhexadecanoyl-CoA:NAD+ oxidoreductase, EC 1.1.1.211, 1.1.1.35
   NAD + (S)-3-Hydroxyhexadecanoyl-CoA ⇌ NADH + H+ + 3-Oxopalmitoyl-CoA  (cytosol)
   Genes: TK49_RS05435 and TK49_RS11410 and TK49_RS10330 and TK49_RS15905

2. myristoyl-CoA:acetylCoA C-myristoyltransferase, EC 2.3.1.155, 2.3.1.16
   Acetyl-CoA + Myristoyl-CoA ⇌ CoA + 3-Oxopalmitoyl-CoA  (cytosol)
   Genes: TK49_RS11420 and TK49_RS05440 and TK49_RS05770 and bktB [TK49_RS12175] and TK49_RS12200 and TK49_RS04395

3. Hexanoyl-CoA:acetyl-CoA C-acyltransferase, EC 2.3.1.16
   Acetyl-CoA + Hexanoyl-CoA ⇌ CoA + 3-Oxooctanoyl-CoA  (cytosol)
   Genes: TK49_RS05440 and TK49_RS05770 and bktB [TK49_RS12175] and TK49_RS04395 and TK49_RS12200 and TK49_RS11420

4. (S)-Hydroxyoctanoyl-CoA:NAD+ oxidoreductase, EC 1.1.1.211, 1.1.1.35
   NAD + (S)-Hydroxyoctanoyl-CoA ⇌ NADH + H+ + 3-Oxooctanoyl-CoA  (cytosol)
   Genes: TK49_RS05435 and TK49_RS11410 and TK49_RS10330 and TK49_RS15905

5. (S)-Hydroxydecanoyl-CoA hydro-lyase, EC 4.2.1.17, 4.2.1.74
   (S)-Hydroxydecanoyl-CoA ⇌ H2O + (2E)-Decenoyl-CoA  (cytosol)
   Genes: TK49_RS19825 and TK49_RS05450 and TK49_RS04560 and TK49_RS10325 and TK49_RS17290 and TK49_RS10625 and TK49_RS05435 and TK49_RS19410 and TK49_RS11410 and TK49_RS17760

6. (S)-3-Hydroxydodecanoyl-CoA hydro-lyase, EC 4.2.1.17, 4.2.1.74
   (S)-3-Hydroxydodecanoyl-CoA ⇌ H2O + (2E)-Dodecenoyl-CoA  (cytosol)
   Genes: TK49_RS19825 and TK49_RS05450 and TK49_RS04560 and TK49_RS10325 and TK49_RS17290 and TK49_RS10625 and TK49_RS05435 and TK49_RS19410 and TK49_RS11410 and TK49_RS17760

7. (S)-3-Hydroxytetradecanoyl-CoA:NAD+ oxidoreductase, EC 1.1.1.211, 1.1.1.35
   NAD + (S)-3-Hydroxytetradecanoyl-CoA ⇌ NADH + H+ + 3-Oxotetradecanoyl-CoA  (cytosol)
   Genes: TK49_RS05435 and TK49_RS11410 and TK49_RS10330 and TK49_RS15905

8. Lauroyl-CoA:acetyl-CoA C-acyltransferase, EC 2.3.1.16
   Acetyl-CoA + Lauroyl-CoA ⇌ CoA + 3-Oxotetradecanoyl-CoA  (cytosol)
   Genes: TK49_RS05440 and TK49_RS05770 and bktB [TK49_RS12175] and TK49_RS04395 and TK49_RS12200 and TK49_RS11420

9. (S)-3-Hydroxyhexadecanoyl-CoA hydro-lyase, EC 4.2.1.17, 4.2.1.74
   (S)-3-Hydroxyhexadecanoyl-CoA ⇌ H2O + (2E)-Hexadecenoyl-CoA  (cytosol)
   Genes: TK49_RS19825 and TK49_RS04560 and TK49_RS05450 and TK49_RS10325 and TK49_RS17290 and TK49_RS10625 and TK49_RS05435 and TK49_RS19410 and TK49_RS11410 and TK49_RS17760

10. (S)-Hydroxydecanoyl-CoA:NAD+ oxidoreductase, EC 1.1.1.211, 1.1.1.35
   NAD + (S)-Hydroxydecanoyl-CoA ⇌ NADH + H+ + 3-Oxodecanoyl-CoA  (cytosol)
   Genes: TK49_RS05435 and TK49_RS11410 and TK49_RS10330 and TK49_RS15905

11. Octanoyl-CoA:acetyl-CoA C-acyltransferase, EC 2.3.1.16
   Acetyl-CoA + Octanoyl-CoA ⇌ CoA + 3-Oxodecanoyl-CoA  (cytosol)
   Genes: TK49_RS11420 and TK49_RS05440 and TK49_RS05770 and TK49_RS04395 and TK49_RS12200 and bktB [TK49_RS12175]

12. (S)-Hydroxyoctanoyl-CoA hydro-lyase, EC 4.2.1.17, 4.2.1.74
   (S)-Hydroxyoctanoyl-CoA ⇌ H2O + (2E)-Octenoyl-CoA  (cytosol)
   Genes: TK49_RS19825 and TK49_RS04560 and TK49_RS05450 and TK49_RS10325 and TK49_RS17290 and TK49_RS10625 and TK49_RS05435 and TK49_RS19410 and TK49_RS11410 and TK49_RS17760

13. Decanoyl-CoA:acetyl-CoA C-acyltransferase, EC 2.3.1.16
   Acetyl-CoA + Decanoyl-CoA ⇌ CoA + 3-Oxododecanoyl-CoA  (cytosol)
   Genes: TK49_RS11420 and TK49_RS05440 and TK49_RS05770 and bktB [TK49_RS12175] and TK49_RS12200 and TK49_RS04395

14. (S)-3-Hydroxydodecanoyl-CoA:NAD+ oxidoreductase, EC 1.1.1.211, 1.1.1.35
   NAD + (S)-3-Hydroxydodecanoyl-CoA ⇌ NADH + H+ + 3-Oxododecanoyl-CoA  (cytosol)
   Genes: TK49_RS05435 and TK49_RS11410 and TK49_RS10330 and TK49_RS15905

15. (S)-Hydroxyhexanoyl-CoA:NAD+ oxidoreductase, EC 1.1.1.211, 1.1.1.35
   NAD + (S)-Hydroxyhexanoyl-CoA ⇌ NADH + H+ + 3-Oxohexanoyl-CoA  (cytosol)
   Genes: TK49_RS05435 and TK49_RS11410 and TK49_RS10330 and TK49_RS15905

16. butanoyl-CoA:acetyl-CoA C-butanoyltransferase, EC 2.3.1.16, 2.3.1.9
   Acetyl-CoA + Butyryl-CoA ⇌ CoA + 3-Oxohexanoyl-CoA  (cytosol)
   Genes: (TK49_RS11420 and TK49_RS05440 and TK49_RS05770 and bktB [TK49_RS12175] and TK49_RS12200 and TK49_RS04395) or (pcaF [TK49_RS14700] and TK49_RS05440 and TK49_RS05770 and TK49_RS12200 and bktB [TK49_RS12175])

17. (S)-3-Hydroxytetradecanoyl-CoA hydro-lyase, EC 4.2.1.17, 4.2.1.74
   (S)-3-Hydroxytetradecanoyl-CoA ⇌ H2O + (2E)-Tetradecenoyl-CoA  (cytosol)
   Genes: TK49_RS19825 and TK49_RS04560 and TK49_RS05450 and TK49_RS10325 and TK49_RS17290 and TK49_RS10625 and TK49_RS05435 and TK49_RS19410 and TK49_RS11410 and TK49_RS17760

Genes: TK49_RS05435, TK49_RS11410, TK49_RS10330, TK49_RS15905, TK49_RS05440, TK49_RS05770, bktB, TK49_RS04395, TK49_RS12200, TK49_RS11420, TK49_RS19825, TK49_RS05450, TK49_RS04560, TK49_RS10325, TK49_RS17290, TK49_RS10625, TK49_RS19410, TK49_RS17760, pcaF